# Lysine degradation - Chlamydia psittaci NJ1
KEGG pathway cpsn00310
Organism: Chlamydia psittaci NJ1 (Prokaryotes > Bacteria > Chlamydiota > Chlamydia)
The steps and any description are KEGG's general ones. This genome's genes are matched to them by orthology.
Class: Metabolism > Amino acid metabolism

[Reactions]
* [Dihydrolipoyllysine-residue succinyltransferase] S-glutaryldihydrolipoyllysine => Glutaryl-CoA. Glutaryl-CoA + Enzyme N6-(dihydrolipoyl)lysine <=> CoA + [Dihydrolipoyllysine-residue succinyltransferase] S-glutaryldihydrolipoyllysine (R02571, EC 2.3.1.61). Catalysed by 2-oxoglutarate dehydrogenase E2 component (dihydrolipoamide succinyltransferase): B712_0247, sucB (B712_0459).
* Enzyme N6-(dihydrolipoyl)lysine => Enzyme N6-(lipoyl)lysine. Enzyme N6-(dihydrolipoyl)lysine + NAD+ <=> Enzyme N6-(lipoyl)lysine + NADH + H+ (R07618, EC 1.8.1.4). Catalysed by dihydrolipoyl dehydrogenase: lpdA (B712_1003).
